Cardiolipin Biosynthesis CL(22:5(7Z,10Z,13Z,16Z,19Z)/18:1(9Z)/18:4(6Z,9Z,12Z,15Z)/18:1(9Z)) (SMP0701071)

Organism: Rattus norvegicus
Category: Metabolite Pathway / Metabolic

Description
Cardiolipin (CL) is an important component of the inner mitochondrial membrane where it constitutes about 20% of the total lipid composition. It is essential for the optimal function of numerous enzymes that are involved in mitochondrial energy metabolism (Wikipedia). Cardiolipin biosynthesis occurs mainly in the mitochondria, but there also exists an alternative synthesis route for CDP-diacylglycerol that takes place in the endoplasmic reticulum. This second route may supplement this pathway. All membrane-localized enzymes are coloured dark green in the image. First, dihydroxyacetone phosphate (or glycerone phosphate) from glycolysis is used by the cytosolic enzyme glycerol-3-phosphate dehydrogenase [NAD(+)] to synthesize sn-glycerol 3-phosphate. Second, the mitochondrial outer membrane enzyme glycerol-3-phosphate acyltransferase esterifies an acyl-group to the sn-1 position of sn-glycerol 3-phosphate to form 1-acyl-sn-glycerol 3-phosphate (lysophosphatidic acid or LPA). Third, the enzyme 1-acyl-sn-glycerol-3-phosphate acyltransferase converts LPA into phosphatidic acid (PA or 1,2-diacyl-sn-glycerol 3-phosphate) by esterifying an acyl-group to the sn-2 position of the glycerol backbone. PA is then transferred to the inner mitochondrial membrane to continue cardiolipin synthesis. Fourth, magnesium-dependent phosphatidate cytidylyltransferase catalyzes the conversion of PA into CDP-diacylglycerol. Fifth, CDP-diacylglycerol--glycerol-3-phosphate 3-phosphatidyltransferase synthesizes phosphatidylglycerophosphate (PGP). Sixth, phosphatidylglycerophosphatase and protein-tyrosine phosphatase dephosphorylates PGP to form phosphatidylglycerol (PG). Last, cardiolipin synthase catalyzes the synthesis of cardiolipin by transferring a phosphatidyl group from a second CDP-diacylglycerol to PG. It requires a divalent metal cation cofactor.

References
PMID 15057822, PMID 22673903, PMID 15489334, PMID 15632090